Cardiolipin Biosynthesis CL(15:0/16:0/i-17:0/a-25:0) (SMP0204850)

Organism: Homo sapiens
Category: Metabolite Pathway / Metabolic

Summary
Cardiolipin (CL) is an important component of the inner mitochondrial membrane where it constitutes about 20% of the total lipid composition. It is essential for the optimal function of numerous enzymes that are involved in mitochondrial energy metabolism (Wikipedia). Cardiolipin biosynthesis occurs mainly in the mitochondria, but there also exists an alternative synthesis route for CDP-diacylglycerol that takes place in the endoplasmic reticulum. This second route may supplement this pathway. All membrane-localized enzymes are coloured dark green in the image. First, dihydroxyacetone phosphate (or glycerone phosphate) from glycolysis is used by the cytosolic enzyme glycerol-3-phosphate dehydrogenase [NAD(+)] to synthesize sn-glycerol 3-phosphate. Second, the mitochondrial outer membrane enzyme glycerol-3-phosphate acyltransferase esterifies an acyl-group to the sn-1 position of sn-glycerol 3-phosphate to form 1-acyl-sn-glycerol 3-phosphate (lysophosphatidic acid or LPA). Third, the enzyme 1-acyl-sn-glycerol-3-phosphate acyltransferase converts LPA into phosphatidic acid (PA or 1,2-diacyl-sn-glycerol 3-phosphate) by esterifying an acyl-group to the sn-2 position of the glycerol backbone. PA is then transferred to the inner mitochondrial membrane to continue cardiolipin synthesis. Fourth, magnesium-dependent phosphatidate cytidylyltransferase catalyzes the conversion of PA into CDP-diacylglycerol. Fifth, CDP-diacylglycerol--glycerol-3-phosphate 3-phosphatidyltransferase synthesizes phosphatidylglycerophosphate (PGP). Sixth, phosphatidylglycerophosphatase and protein-tyrosine phosphatase dephosphorylates PGP to form phosphatidylglycerol (PG). Last, cardiolipin synthase catalyzes the synthesis of cardiolipin by transferring a phosphatidyl group from a second CDP-diacylglycerol to PG. It requires a divalent metal cation cofactor.

Reactions among these elements
1. Dihydroxyacetone phosphate + NADH => Glycerol 3-phosphate + NAD; enzyme: Glycerol-3-phosphate dehydrogenase [NAD(+)], cytoplasmic (GPD1)
2. CDP-DG(15:0/16:0) + Glycerol 3-phosphate => PGP(15:0/16:0) + Cytidine monophosphate; enzyme: CDP-diacylglycerol--glycerol-3-phosphate 3-phosphatidyltransferase, mitochondrial
3. Pentadecanoyl-CoA + Glycerol 3-phosphate => Coenzyme A + LysoPA(15:0/0:0); enzyme: Glycerol-3-phosphate acyltransferase (GPAM), glycerol-3-phosphate acyltransferase

Proteins
Glycerol-3-phosphate dehydrogenase [NAD(+)], cytoplasmic (GPD1, P21695); 1-Acyl-sn-glycerol-3-phosphate acyltransferase epsilon (AGPAT5, Q9NUQ2); Phosphatidate cytidylyltransferase 2 (CDS2, O95674); CDP-diacylglycerol--glycerol-3-phosphate 3-phosphatidyltransferase, mitochondrial (PGS1, Q32NB8); Phosphatidylglycerophosphatase and protein-tyrosine phosphatase 1 (PTPMT1, Q8WUK0); Cardiolipin synthase (CRLS1, Q9UJA2); Glycerol-3-phosphate acyltransferase

Genes in the diagram
GPAM

Metabolites
CDP-DG(15:0/16:0); CDP-DG(i-17:0/a-25:0); Coenzyme A; Cytidine monophosphate; Cytidine triphosphate; Dihydroxyacetone phosphate; Glycerol 3-phosphate; Hydrogen Ion; LysoPA(15:0/0:0); NAD; NADH; PA(15:0/16:0); Pentadecanoyl-CoA; PG(16:0/16:0); PGP(15:0/16:0); Phosphate; Pyrophosphate; Water

References
PMID 16678169, PMID 21173190, PMID 22409430, PMID 18238778, PMID 16460752, PMID 24549054, PMID 7772607, PMID 14702039, PMID 17974005